AGORA 1.03 Ruminococcus callidus ATCC 2776001: Pyrimidine catabolism
Organism: Ruminococcus callidus ATCC 2776001
10 reactions and 7 genes.

reaction | equation | compartment | EC | gene rule | PMID
DCMPDA: DCMP Deaminase | dCMP + H2O + H+ ⇌ dUMP + Ammonium | cytosol | 3.5.4.12 | g.215865.CDS.2209 | -
NTD1: 5-Nucleotidase (dUMP) | dUMP + H2O → Deoxyuridine + phosphate | cytosol | 3.1.3.5, 3.1.3.89 | - | -
DCTPAH: dCTP aminohydrolase (dUMP-forming) | dCTP + 2 H2O → dUMP + Ammonium + Diphosphate | cytosol | - | g.215865.CDS.146 or g.215865.CDS.1822 | -
DCYTD: Deoxycytidine Deaminase | Deoxycytidine + H2O + H+ → Deoxyuridine + Ammonium | cytosol | 3.5.4.5 | (g.215865.CDS.1822 or g.215865.CDS.146) or g.215865.CDS.1275 | -
DUTPDP: DUTP Diphosphatase | dUTP + H2O → dUMP + H+ + Diphosphate | cytosol | 3.6.1.-, 3.6.1.23, 3.6.1.9 | g.215865.CDS.2700 or g.215865.CDS.2224 | -
NTD2: 5-Nucleotidase (UMP) | H2O + UMP → phosphate + Uridine | cytosol | 3.1.3.5 | - | -
PYNP2r: Pyrimidine-Nucleoside Phosphorylase (Uracil) | phosphate + Uridine ⇌ alpha-D-Ribose 1-phosphate + uracil | cytosol | 2.4.2.2, 2.4.2.3 | g.215865.CDS.1114 | -
NTD4: 5-Nucleotidase (CMP) | CMP + H2O → Cytidine + phosphate | cytosol | 3.1.3.5, 3.1.3.91 | - | -
CYTD: Cytidine Deaminase | Cytidine + H2O + H+ → Ammonium + Uridine | cytosol | 3.5.4.5 | (g.215865.CDS.146 or g.215865.CDS.1822) or g.215865.CDS.1275 | -
NTD5: 5-Nucleotidase (dTMP) | dTMP + H2O → phosphate + Thymidine | cytosol | 3.1.3.35, 3.1.3.5, 3.1.3.89 | - | -